Fatty acid oxidation in Helicobacter pylori J99
Subsystem of AGORA2 Helicobacter pylori J99, a genome-scale metabolic model of Helicobacter pylori J99, version 2.01. It holds 9 reactions and 7 genes.
Reactions are grouped by the subsystem they have in other AGORA2 strains.

1. acetyl-CoA C-acyltransferase (butanoyl-CoA) (r) (ACACT2r), EC 2.3.1.16
   Acetyl-CoA + Butanoyl-CoA ⇌ 3-Oxohexanoyl-CoA + CoA  (cytoplasm)
   Genes: YH61_RS01590 or YH61_RS01590 or WP_001006942.1

2. acetyl-CoA C-acyltransferase (hexanoyl-CoA) (r) (ACACT3r), EC 2.3.1.16
   Acetyl-CoA + Hexanoyl-CoA (n-C6:0CoA) ⇌ 3-Oxooctanoyl-CoA + CoA  (cytoplasm)
   Genes: YH61_RS01590

3. acetyl-CoA C-acyltransferase (octanoyl-CoA) (r) (ACACT4r), EC 2.3.1.16
   Acetyl-CoA + Octanoyl-CoA (n-C8:0CoA) ⇌ 3-Oxodecanoyl-CoA + CoA  (cytoplasm)
   Genes: YH61_RS01590

4. acetyl-CoA C-acyltransferase (decanoyl-CoA) (r) (ACACT5r), EC 2.3.1.16
   Acetyl-CoA + Decanoyl-CoA (n-C10:0CoA) ⇌ 3-Oxododecanoyl-CoA + CoA  (cytoplasm)
   Genes: YH61_RS01590

5. acetyl-CoA C-acyltransferase (dodecanoyl-CoA) (r) (ACACT6r), EC 2.3.1.16
   Acetyl-CoA + Dodecanoyl-CoA (n-C12:0CoA) ⇌ 3-Oxotetradecanoyl-CoA + CoA  (cytoplasm)
   Genes: YH61_RS01590

6. acetyl-CoA C-acyltransferase (tetradecanoyl-CoA) (r) (ACACT7r), EC 2.3.1.16
   Acetyl-CoA + Tetradecanoyl-CoA (n-C14:0CoA) ⇌ 3-oxopalmitoyl-CoA(4-) + CoA  (cytoplasm)
   Genes: YH61_RS01590

7. O-Acylcarnitine acylhydrolase (ACAH)
   H2O + O-Acylcarnitine ⇌ R total + L-Carnitine + H+  (cytoplasm)
   Genes: WP_000542135.1

8. Acetyl Coenzyme A Acp Transacylase (ACOATA), EC 2.3.1.38
   acyl carrier protein + Acetyl-CoA ⇌ Acetyl-ACP + CoA  (cytoplasm)
   Genes: YH61_RS02260 and YH61_RS03920

9. Palmitoyl-CoA:retinol O-acyltransferase (PCOAAT)
   O2 + Palmitoyl-CoA (n-C16:0CoA) + All-trans-Retinol → Retinyl Palmitate + CoA + H2O  (cytoplasm)
   Genes: WP_001191463.1 or YH61_RS00555